Escherichia_coli_str__K-12_substr__MG1655_SEED_model (Waschina/gapseqEval): Arginine and proline metabolism
Organism: Escherichia coli
29 reactions and 38 genes.
The model file names no subsystems; reactions are grouped by the subsystem or pathway that their identifiers have in BiGG, VMH, KEGG or MetaCyc, so a group may be only a fragment of its pathway.

1. Creatinine iminohydrolase, EC 3.5.4.1, 3.5.4.21
   H2O + H+ + Creatinine <=> NH3 + N-Methylhydantoin  (cytosol_0)
   Genes: fig|511145.696.peg.2585

2. 1-Pyrroline-4-hydroxy-2-carboxylate aminohydrolase (decyclizing), EC 3.5.4.22
   NH3 + 2,5-Dioxopentanoate => H2O + H+ + 1-Pyrroline-4-hydroxy-2-carboxylate  (cytosol_0)
   Genes: fig|511145.696.peg.3491

3. gamma-glutamyl-gamma aminobutyric acid dehydrogenase, EC 1.2.1.-
   H2O + NADP + gamma-glutamyl-gamma-butyraldehyde => NADPH + 2 H+ + gamma-Glutamyl-GABA  (cytosol_0)
   Genes: fig|511145.696.peg.2559 or fig|511145.696.peg.302

4. 4-Guanidinobutanamide amidohydrolase, EC 3.5.1.4
   H2O + 4-Guanidinobutanamide => NH3 + 4-Guanidinobutanoate  (cytosol_0)
   Genes: fig|511145.696.peg.3264 or fig|511145.696.peg.3702

5. 4-Guanidinobutanoate amidinohydrolase, EC 3.5.3.7
   H2O + 4-Guanidinobutanoate <=> Urea + GABA  (cytosol_0)
   Genes: fig|511145.696.peg.3573

6. L Arginine 4 aminobutanoate amidinotransferase, EC 2.1.4.1
   L-Arginine + GABA <=> Ornithine + 4-Guanidinobutanoate  (cytosol_0)
   Genes: fig|511145.696.peg.3919 or fig|511145.696.peg.1307

7. L ornithine carboxy lyase putrescine forming, EC 4.1.1.17
   Ornithine + H+ => CO2 + Putrescine  (cytosol_0)
   Genes: (fig|511145.696.peg.3200 or fig|511145.696.peg.782) or fig|511145.696.peg.915

8. putrescine:2-oxoglutarate aminotransferase, EC 2.6.1.29, 2.6.1.82
   2-Oxoglutarate + Putrescine <=> L-Glutamate + 4-Aminobutanal  (cytosol_0)
   Genes: fig|511145.696.peg.668

9. N2-succinyl-L-ornithine:2-oxoglutarate 5-aminotransferase, EC 2.6.1.13, 2.6.1.81
   2-Oxoglutarate + N2-Succinyl-L-ornithine <=> L-Glutamate + N-Succinyl-L-glutamate 5-semialdehyde  (cytosol_0)
   Genes: fig|511145.696.peg.2070

10. ATP:L-glutamate 5-phosphotransferase, EC 2.7.2.11
   ATP + L-Glutamate <=> ADP + L-Glutamyl 5-phosphate  (cytosol_0)
   Genes: fig|511145.696.peg.3679 or fig|511145.696.peg.626

11. L glutamate 5 semialdehyde NADP plus 5 oxidoreductase phosphorylating, EC 1.2.1.41
   NADPH + H+ + L-Glutamyl 5-phosphate => NADP + Phosphate + L-Glutamate5-semialdehyde  (cytosol_0)
   Genes: fig|511145.696.peg.3678

12. L-glutamate 5-semialdehyde dehydratase (spontaneous)
   L-Glutamate5-semialdehyde => H2O + H+ + 1-Pyrroline-5-carboxylate  (cytosol_0)
   Genes: unknown gene

13. L-Proline:NADP+ 5-oxidoreductase, EC 1.5.1.2
   NADP + L-Proline <=> NADPH + 2 H+ + 1-Pyrroline-5-carboxylate  (cytosol_0)
   Genes: fig|511145.696.peg.3521

14. L-Proline:NAD+ 5-oxidoreductase, EC 1.5.1.2
   NAD + L-Proline <=> NADH + 2 H+ + 1-Pyrroline-5-carboxylate  (cytosol_0)
   Genes: fig|511145.696.peg.3521

15. L-Glutamate 5-semialdehyde:NAD+ oxidoreductase, EC 1.2.1.88, 1.5.1.12
   H2O + NAD + L-Glutamate5-semialdehyde => NADH + L-Glutamate + 2 H+  (cytosol_0)
   Genes: fig|511145.696.peg.2872

16. Acetyl-CoA:L-glutamate N-acetyltransferase, EC 2.3.1.1
   Acetyl-CoA + L-Glutamate => CoA + H+ + N-Acetyl-L-glutamate  (cytosol_0)
   Genes: fig|511145.696.peg.937

17. N-succinyl-L-glutamate amidohydrolase, EC 3.5.1.96
   H2O + N-Succinyl-L-glutamate <=> L-Glutamate + Succinate  (cytosol_0)
   Genes: fig|511145.696.peg.2074 or fig|511145.696.peg.2074

18. N-succinyl-L-glutamate 5-semialdehyde:NAD+ oxidoreductase, EC 1.2.1.-, 1.2.1.71
   H2O + NAD + N-Succinyl-L-glutamate 5-semialdehyde => NADH + 2 H+ + N-Succinyl-L-glutamate  (cytosol_0)
   Genes: fig|511145.696.peg.2072

19. 4-aminobutanal:NAD+ 1-oxidoreductase, EC 1.2.1.-, 1.2.1.19, 1.2.1.3
   H2O + NAD + 4-Aminobutanal => NADH + 2 H+ + GABA  (cytosol_0)
   Genes: fig|511145.696.peg.2398 or fig|511145.696.peg.302 or fig|511145.696.peg.2432

20. N2-Acetyl-L-ornithine amidohydrolase, EC 3.5.1.14, 3.5.1.16
   H2O + N-Acetylornithine <=> Acetate + Ornithine  (cytosol_0)
   Genes: fig|511145.696.peg.3419 or fig|511145.696.peg.2314

21. Carbamoyl-phosphate:L-ornithine carbamoyltransferase, EC 2.1.3.3
   Ornithine + Carbamoylphosphate => Phosphate + H+ + Citrulline  (cytosol_0)
   Genes: fig|511145.696.peg.4104 or fig|511145.696.peg.3645

22. L arginine carboxy lyase agmatine forming, EC 4.1.1.19
   L-Arginine + H+ => CO2 + Agmatine  (cytosol_0)
   Genes: fig|511145.696.peg.4240 or fig|511145.696.peg.812

23. Agmatine amidinohydrolase, EC 3.5.3.11
   H2O + Agmatine => Urea + Putrescine  (cytosol_0)
   Genes: fig|511145.696.peg.813

24. succinyl-CoA:L-arginine N2-succinyltransferase, EC 2.3.1.109
   L-Arginine + Succinyl-CoA => CoA + H+ + N2-Succinyl-L-arginine  (cytosol_0)
   Genes: fig|511145.696.peg.2071

25. N2-succinyl-L-arginine iminohydrolase (decarboxylating), EC 2.6.1.69, 3.5.3.23
   2 H2O + 2 H+ + N2-Succinyl-L-arginine => CO2 + 2 NH3 + N2-Succinyl-L-ornithine  (cytosol_0)
   Genes: fig|511145.696.peg.2073

26. carbamoyl-phosphate:N2-acetyl-L-ornithine carbamoyltransferase, EC 2.1.3.9
   Carbamoylphosphate + N-Acetylornithine => Phosphate + H+ + N-Acetyl-L-citrulline  (cytosol_0)
   Genes: fig|511145.696.peg.1306 or fig|511145.696.peg.815

27. rxn05126, EC 1.2.1.-
   H2O + NAD + gamma-glutamyl-gamma-butyraldehyde => NADH + 2 H+ + gamma-Glutamyl-GABA  (cytosol_0)
   Genes: fig|511145.696.peg.2559 or fig|511145.696.peg.302

28. N acetyl L glutamate 5 semialdehyde NADP plus 5 oxidoreductase phosphrylating, EC 1.2.1.38
   NADPH + H+ + n-acetylglutamyl-phosphate => NADP + Phosphate + 2-Acetamido-5-oxopentanoate  (cytosol_0)
   Genes: fig|511145.696.peg.4407

29. Urea-1-carboxylate amidohydrolase, EC 3.5.1.54
   H2O + 3 H+ + Allophanate => 2 CO2 + 2 NH3  (cytosol_0)
   Genes: fig|511145.696.peg.3179 and fig|511145.696.peg.3180

Genes: fig|511145.696.peg.2070, fig|511145.696.peg.3679, fig|511145.696.peg.626, fig|511145.696.peg.937, fig|511145.696.peg.2585, fig|511145.696.peg.3200, fig|511145.696.peg.782, fig|511145.696.peg.915, fig|511145.696.peg.3491, fig|511145.696.peg.2559, fig|511145.696.peg.302, fig|511145.696.peg.3264, fig|511145.696.peg.3702, fig|511145.696.peg.668, fig|511145.696.peg.4240, fig|511145.696.peg.812, fig|511145.696.peg.3573, fig|511145.696.peg.2071, fig|511145.696.peg.3521, fig|511145.696.peg.1306, fig|511145.696.peg.815, fig|511145.696.peg.2072, fig|511145.696.peg.3419, fig|511145.696.peg.2314, fig|511145.696.peg.813, fig|511145.696.peg.3919, fig|511145.696.peg.1307, fig|511145.696.peg.2074, fig|511145.696.peg.2398, fig|511145.696.peg.2432, fig|511145.696.peg.2073, fig|511145.696.peg.3678, fig|511145.696.peg.4407, fig|511145.696.peg.2872, fig|511145.696.peg.3179, fig|511145.696.peg.3180, fig|511145.696.peg.4104, fig|511145.696.peg.3645